Fatty acid biosynthesis in Aspergillus fumigatus
Subsystem of Aspergillus_fumigatus_gca_002234985.ASM223498v1-M--57.33766600515279 (zoey-rw/soil_microbe_GEMs), a genome-scale metabolic model of Aspergillus fumigatus. It holds 18 reactions and 6 genes.
The model file names no subsystems; reactions are grouped by the subsystem or pathway that their identifiers have in BiGG, VMH, KEGG or MetaCyc, so a group may be only a fragment of its pathway.

- octanoyl-[acp] + coenzyme A(4-) <=> holo-[acp] + octanoyl-CoA(4-) in the mitochondrion. [acyl-carrier-protein] S-acyltransferase (2.3.1.38|2.3.1.39) (EC 2.3.1.85, 2.3.1.86, 2.3.1.-), encoded by OXN07219.
- (R)-3-hydroxy-decanoyl-[acp] + 2 H+ => H2O + (2E)-decenoyl-[acp] in the cytosol. enoyl-CoA hydratase (4.2.1.-|2.3.1.-), no gene assigned.
- (R)-3-hydroxy-dodecanoyl-[acp] + 2 H+ => H2O + (2E)-dodecenoyl-[acp] in the cytosol. enoyl-CoA hydratase (4.2.1.-|2.3.1.-), no gene assigned.
- (R)-3-hydroxy-palmitoyl-[acp] + 2 H+ => H2O + (2E)-hexadecenoyl-[acp] in the cytosol. enoyl-CoA hydratase (4.2.1.-|2.3.1.-), no gene assigned.
- (R)-3-hydroxy-stearoyl-[acp] + 2 H+ => H2O + (2E)-octadecenoyl-[acp] in the cytosol. enoyl-CoA hydratase (4.2.1.-|2.3.1.-), no gene assigned.
- (R)-3-hydroxy-tetradecanoyl-[acp] + 4 H+ => H2O + (2E)-tetradecenoyl-[acp] in the cytosol. enoyl-CoA hydratase (4.2.1.-|2.3.1.-), no gene assigned.
- acetyl-CoA(4-) + ATP(4-) + hydrogencarbonate => ADP(3-) + H+ + malonyl-CoA(5-) + phosphate in the cytosol. acetyl-CoA:carbon-dioxide ligase (ADP-forming) (6.4.1.2) (EC 6.3.4.14), encoded by OXN06320.
- holo-[acp] + malonyl-CoA(5-) <=> coenzyme A(4-) + malonyl-[acp] in the cytosol. Malonyl-CoA:[acyl-carrier-protein] S-malonyltransferase (2.3.1.39|2.3.1.85|2.3.1.86|2.3.1.-), encoded by OXN03086.
- holo-[acp] + acetyl-CoA(4-) <=> acetyl-[acp] + coenzyme A(4-) + H+ in the cytosol. [acyl-carrier-protein] S-acetyltransferase (2.3.1.38) (EC 2.3.1.85, 2.3.1.86, 2.3.1.-), encoded by OXN07219.
- acetyl-[acp] + H+ + malonyl-[acp] => holo-[acp] + acetoacetyl-[acp] + CO2 in the cytosol. fatty-acyl-CoA synthase (2.3.1.41|2.3.1.85|2.3.1.86|2.3.1.179|2.3.1.-), encoded by OXN08763 or OXN08744.
- palmitoyl-[acp] + coenzyme A(4-) <=> holo-[acp] + palmitoyl-CoA(4-) in the cytosol. [acyl-carrier-protein] S-acyltransferase (2.3.1.38|2.3.1.39) (EC 2.3.1.85, 2.3.1.86, 2.3.1.-), encoded by OXN07219.
- stearoyl-[acp] + coenzyme A(4-) <=> holo-[acp] + stearoyl-CoA(4-) in the cytosol. [acyl-carrier-protein] S-acyltransferase (2.3.1.38|2.3.1.39) (EC 2.3.1.85, 2.3.1.86, 2.3.1.-), encoded by OXN07219.
- tetradecanoyl-[acp] + coenzyme A(4-) <=> holo-[acp] + myristoyl-CoA(4-) in the cytosol. [acyl-carrier-protein] S-acyltransferase (2.3.1.38|2.3.1.39) (EC 2.3.1.85, 2.3.1.86, 2.3.1.-), encoded by OXN07219.
- acetoacetyl-[acp] + NADPH(4-) => (R)-3-hydroxy-butanoyl-[acp] + NADP(3-) in the cytosol. 3-oxoacyl-[acyl-carrier-protein] reductase (1.1.1.100), encoded by OXN09071.
- decanoyl-[acp] + malonyl-[acp] => 3-oxo-dodecanoyl-[acp] + holo-[acp] + CO2 + H+ in the cytosol. Decanoyl-[acyl-carrier protein]:malonyl-[acyl-carrier-protein] C-acyltransferase (decarboxylating) (2.3.1.41) (EC 2.3.1.85, 2.3.1.86, 2.3.1.179, 2.3.1.-), encoded by OXN08763 or OXN08744.
- dodecanoyl-[acp] + malonyl-[acp] => 3-oxo-tetradecanoyl-[acp] + holo-[acp] + CO2 + 3 H+ in the cytosol. dodecanoyl-[acyl-carrier-protein]:malonyl-[acyl-carrier-protein] C-acyltransferase (decarboxylating) (2.3.1.41) (EC 2.3.1.85, 2.3.1.86, 2.3.1.179, 2.3.1.-), encoded by OXN08763 or OXN08744.
- butyryl-[acp] + malonyl-[acp] + H+ => 3-oxo-hexanoyl-[acp] + holo-[acp] + CO2 in the cytosol. butyryl-[acyl-carrier protein]:malonyl-[acyl-carrier-protein] C-acyltransferase (decarboxylating) (2.3.1.41) (EC 2.3.1.85, 2.3.1.86, 2.3.1.179, 2.3.1.-), encoded by OXN08763 or OXN08744.
- tetradecanoyl-[acp] + malonyl-[acp] + H+ => 3-oxo-hexadecanoyl-[acp] + holo-[acp] + CO2 in the cytosol. Tetradecanoyl-[acyl-carrier protein]:malonyl-[acyl-carrier-protein] C-acyltransferase (decarboxylating) (2.3.1.86) (EC 2.3.1.41, 2.3.1.85, 2.3.1.179, 2.3.1.-), encoded by OXN08763 or OXN08744.